Cardiolipin Biosynthesis CL(i-13:0/18:2(9Z,11Z)/a-15:0/i-22:0) (SMP0054990, PW055898)

Organism: Homo sapiens
Category: Disease

Summary:
Cardiolipin (CL) is an important component of the inner mitochondrial membrane where it constitutes about 20% of the total lipid composition. It is essential for the optimal function of numerous enzymes that are involved in mitochondrial energy metabolism. (Wikipedia) Cardiolipin biosynthesis occurs mainly in the mitochondria, but there also exists an alternative synthesis route for CDP-diacylglycerol that takes place in the endoplasmic reticulum. This second route may supplement this pathway. All membrane-localized enzymes are coloured dark green in the image. First, dihydroxyacetone phosphate (or glycerone phosphate) from glycolysis is used by the cytosolic enzyme glycerol-3-phosphate dehydrogenase [NAD(+)] to synthesize sn-glycerol 3-phosphate. Second, the mitochondrial outer membrane enzyme glycerol-3-phosphate acyltransferase esterifies an acyl-group to the sn-1 position of sn-glycerol 3-phosphate to form 1-acyl-sn-glycerol 3-phosphate (lysophosphatidic acid or LPA). Third, the enzyme 1-acyl-sn-glycerol-3-phosphate acyltransferase converts LPA into phosphatidic acid (PA or 1,2-diacyl-sn-glycerol 3-phosphate) by esterifying an acyl-group to the sn-2 position of the glycerol backbone. PA is then transferred to the inner mitochondrial membrane to continue cardiolipin synthesis. Fourth, magnesium-dependent phosphatidate cytidylyltransferase catalyzes the conversion of PA into CDP-diacylglycerol. Fifth, CDP-diacylglycerol--glycerol-3-phosphate 3-phosphatidyltransferase synthesizes phosphatidylglycerophosphate (PGP). Sixth, phosphatidylglycerophosphatase and protein-tyrosine phosphatase dephosphorylates PGP to form phosphatidylglycerol (PG). Last, cardiolipin synthase catalyzes the synthesis of cardiolipin by transferring a phosphatidyl group from a second CDP-diacylglycerol to PG. It requires a divalent metal cation cofactor. Newly synthesized cardiolipins undergo remodeling, a process carried out by the enzyme tafazzin. A mutated tafazzin gene disrupts this post-synthetic remodeling and causes Barth syndrome (BTHS), an X-linked human disease (PMID: 16973164). BTHS patients seem to lack acyl specificity and consequently, many potential cardiolipin species can exist (PMID: 16226238).

Proteins:
Phosphatidate cytidylyltransferase 2 (CDS2, O95674); Cardiolipin synthase (CRLS1, Q9UJA2); CDP-diacylglycerol--glycerol-3-phosphate 3-phosphatidyltransferase, mitochondrial (PGS1, Q32NB8); Glycerol-3-phosphate acyltransferase 1, mitochondrial (GPAM, Q9HCL2); Glycerol-3-phosphate dehydrogenase [NAD(+)], cytoplasmic (GPD1, P21695); Phosphatidylglycerophosphatase and protein-tyrosine phosphatase 1 (PTPMT1, Q8WUK0); 1-acyl-sn-glycerol-3-phosphate acyltransferase epsilon (AGPAT5, Q9NUQ2)

Metabolites:
(9Z,11Z)-Octadecadienoyl-CoA; CDP-DG(a-15:0/i-22:0); CDP-DG(i-13:0/18:2(9Z,11Z)); CL(i-13:0/18:2(9Z,11Z)/a-15:0/i-22:0); Coenzyme A; Cytidine monophosphate; Cytidine triphosphate; Dihydroxyacetone phosphate; Glycerol 3-phosphate; Hydrogen Ion; Isotridecanoyl-CoA; LPA(i-13:0/0:0); NAD; NADH; PA(i-13:0/18:2(9Z,11Z)); PG(i-13:0/18:2(9Z,11Z)); PGP(i-13:0/18:2(9Z,11Z)); Phosphate; Pyrophosphate; Water

Reactions and transport:
1. NADH + Dihydroxyacetone phosphate + Hydrogen Ion => NAD + Glycerol 3-phosphate; catalyst: Glycerol-3-phosphate dehydrogenase [NAD(+)], cytoplasmic (GPD1)
2. Isotridecanoyl-CoA + Glycerol 3-phosphate => Coenzyme A + LPA(i-13:0/0:0); catalyst: Glycerol-3-phosphate acyltransferase 1, mitochondrial (GPAM)
3. LPA(i-13:0/0:0) + (9Z,11Z)-Octadecadienoyl-CoA => PA(i-13:0/18:2(9Z,11Z)) + Coenzyme A; catalyst: 1-acyl-sn-glycerol-3-phosphate acyltransferase epsilon (AGPAT5)
4. PA(i-13:0/18:2(9Z,11Z)) + Cytidine triphosphate => CDP-DG(i-13:0/18:2(9Z,11Z)) + Pyrophosphate; catalyst: Phosphatidate cytidylyltransferase 2 (CDS2); EC 2.7.7.41
5. CDP-DG(i-13:0/18:2(9Z,11Z)) + Glycerol 3-phosphate => Cytidine monophosphate + PGP(i-13:0/18:2(9Z,11Z)); catalyst: CDP-diacylglycerol--glycerol-3-phosphate 3-phosphatidyltransferase, mitochondrial (PGS1); EC 2.7.8.5
6. Water + PGP(i-13:0/18:2(9Z,11Z)) => PG(i-13:0/18:2(9Z,11Z)) + Phosphate; catalyst: Phosphatidylglycerophosphatase and protein-tyrosine phosphatase 1 (PTPMT1)
7. CDP-DG(a-15:0/i-22:0) + PG(i-13:0/18:2(9Z,11Z)) => Cytidine monophosphate + CL(i-13:0/18:2(9Z,11Z)/a-15:0/i-22:0); catalyst: Cardiolipin synthase (CRLS1)

Linked pathways:
Glycolysis via Dihydroxyacetone phosphate

References:
PMID 16678169, PMID 21173190, PMID 22409430, PMID 18238778, PMID 16460752, PMID 24549054, PMID 7772607, PMID 14702039, PMID 17974005